One subsystem of 1229492.3 (emmamglass/PATHGENN), a genome-scale metabolic model of Staphylococcus aureus 08BA02176: 19 reactions and 5 genes.
The model file names no subsystems; reactions are grouped by the subsystem or pathway that their identifiers have in BiGG, VMH, KEGG or MetaCyc, so a group may be only a fragment of its pathway.
Identifiers like sug:SAPIG0241 are KEGG genes, often of other species, which seem to stand in for this genome's matching genes.

reaction | equation | compartment | EC | gene rule | PMID
3-ketoacyl-CoA thiolase | 3-Oxododecanoyl-CoA + CoA <=> Decanoyl-CoA + Acetyl-CoA | cytosol | 2.3.1.16 | sug:SAPIG0241 | -
Acetyl-Coa C-Acyltransferase, Putative / 3-Ketoacyl-Coa Thiolase, Putative | Butyryl-CoA + Acetyl-CoA <=> 3-Oxohexanoyl-CoA + CoA | cytosol | 2.3.1.16, 2.3.1.9 | sug:SAPIG0241 or sud:ST398NM01_0434 or sug:SAPIG0650 | -
3-Hydroxyacyl-Coa Dehydrogenase (C6:0) | NADH + H+ + 3-Oxohexanoyl-CoA <=> (S)-Hydroxyhexanoyl-CoA + NAD | cytosol | 1.1.1.211, 1.1.1.35 | sud:ST398NM01_0242 | -
Enoyl-Coa Hydratase (C6:0) | (S)-Hydroxyhexanoyl-CoA <=> H2O + (2E)-Hexenoyl-CoA | cytosol | 4.2.1.-, 4.2.1.17, 4.2.1.74 | dex:HWD60_13890 | -
3-ketoacyl-CoA thiolase | 3-Oxopalmitoyl-CoA + CoA <=> Myristoyl-CoA + Acetyl-CoA | cytosol | 2.3.1.155, 2.3.1.16 | sug:SAPIG0241 | -
Acetyl-Coa C-Acyltransferase, Putative / 3-Ketoacyl-Coa Thiolase, Putative | Hexanoyl-CoA + Acetyl-CoA <=> 3-Oxooctanoyl-CoA + CoA | cytosol | 2.3.1.16 | sug:SAPIG0241 | -
3-Hydroxyacyl-Coa Dehydrogenase (C8:0) | NADH + H+ + 3-Oxooctanoyl-CoA <=> (S)-Hydroxyoctanoyl-CoA + NAD | cytosol | 1.1.1.211, 1.1.1.35 | sud:ST398NM01_0242 | -
Enoyl-Coa Hydratase (C8:0) | (S)-Hydroxyoctanoyl-CoA <=> (2E)-Octenoyl-CoA + H2O | cytosol | 4.2.1.17, 4.2.1.74 | dex:HWD60_13890 | -
3-ketoacyl-CoA thiolase | 3-Oxotetradecanoyl-CoA + CoA <=> Lauroyl-CoA + Acetyl-CoA | cytosol | 2.3.1.16 | sug:SAPIG0241 | -
3-ketoacyl-CoA thiolase | 3-Oxodecanoyl-CoA + CoA <=> Octanoyl-CoA + Acetyl-CoA | cytosol | 2.3.1.16 | sug:SAPIG0241 | -
3-Hydroxyacyl-Coa Dehydrogenase (C16:0) | NADH + H+ + 3-Oxopalmitoyl-CoA <=> (S)-3-Hydroxyhexadecanoyl-CoA + NAD | cytosol | 1.1.1.211, 1.1.1.35 | sud:ST398NM01_0242 | -
Enoyl-Coa Hydratase (C16:0) | (S)-3-Hydroxyhexadecanoyl-CoA <=> (2E)-Hexadecenoyl-CoA + H2O | cytosol | 4.2.1.17, 4.2.1.74 | dex:HWD60_13890 | -
3-Hydroxyacyl-Coa Dehydrogenase (C10:0) | NADH + H+ + 3-Oxodecanoyl-CoA <=> (S)-Hydroxydecanoyl-CoA + NAD | cytosol | 1.1.1.211, 1.1.1.35 | sud:ST398NM01_0242 | -
Enoyl-Coa Hydratase (C10:0) | (S)-Hydroxydecanoyl-CoA <=> (2E)-Decenoyl-CoA + H2O | cytosol | 4.2.1.17, 4.2.1.74 | dex:HWD60_13890 | -
3-Hydroxyacyl-Coa Dehydrogenase (C12:0) | NADH + H+ + 3-Oxododecanoyl-CoA <=> (S)-3-Hydroxydodecanoyl-CoA + NAD | cytosol | 1.1.1.211, 1.1.1.35 | sud:ST398NM01_0242 | -
Enoyl-Coa Hydratase (C12:0) | (S)-3-Hydroxydodecanoyl-CoA <=> (2E)-Dodecenoyl-CoA + H2O | cytosol | 4.2.1.17, 4.2.1.74 | dex:HWD60_13890 | -
3-Hydroxyacyl-Coa Dehydrogenase (C14:0) | NADH + H+ + 3-Oxotetradecanoyl-CoA <=> (S)-3-Hydroxytetradecanoyl-CoA + NAD | cytosol | 1.1.1.211, 1.1.1.35 | sud:ST398NM01_0242 | -
Enoyl-Coa Hydratase (C14:0) | (S)-3-Hydroxytetradecanoyl-CoA <=> (2E)-Tetradecenoyl-CoA + H2O | cytosol | 4.2.1.17, 4.2.1.74 | dex:HWD60_13890 | -
(3S)-3-Hydroxyacyl-CoA hydro-lyase | (S)-3-Hydroxyacyl-CoA <=> trans-2-Enoyl-CoA + H2O | cytosol | 4.2.1.-, 4.2.1.134, 4.2.1.17 | dex:HWD60_13890 | -

Genes: sug:SAPIG0241, sud:ST398NM01_0434, sug:SAPIG0650, sud:ST398NM01_0242, dex:HWD60_13890

Subsystem: Fatty acid elongation